Cardiolipin Biosynthesis CL(16:0/18:2(9Z,12Z)/20:3(11Z,14Z,17Z)/14:0) (SMP0280950)

Organism: Mus musculus
Category: Metabolite Pathway / Metabolic

Description
Cardiolipin (CL) is an important component of the inner mitochondrial membrane where it constitutes about 20% of the total lipid composition. It is essential for the optimal function of numerous enzymes that are involved in mitochondrial energy metabolism (Wikipedia). Cardiolipin biosynthesis occurs mainly in the mitochondria, but there also exists an alternative synthesis route for CDP-diacylglycerol that takes place in the endoplasmic reticulum. This second route may supplement this pathway. All membrane-localized enzymes are coloured dark green in the image. First, dihydroxyacetone phosphate (or glycerone phosphate) from glycolysis is used by the cytosolic enzyme glycerol-3-phosphate dehydrogenase [NAD(+)] to synthesize sn-glycerol 3-phosphate. Second, the mitochondrial outer membrane enzyme glycerol-3-phosphate acyltransferase esterifies an acyl-group to the sn-1 position of sn-glycerol 3-phosphate to form 1-acyl-sn-glycerol 3-phosphate (lysophosphatidic acid or LPA). Third, the enzyme 1-acyl-sn-glycerol-3-phosphate acyltransferase converts LPA into phosphatidic acid (PA or 1,2-diacyl-sn-glycerol 3-phosphate) by esterifying an acyl-group to the sn-2 position of the glycerol backbone. PA is then transferred to the inner mitochondrial membrane to continue cardiolipin synthesis. Fourth, magnesium-dependent phosphatidate cytidylyltransferase catalyzes the conversion of PA into CDP-diacylglycerol. Fifth, CDP-diacylglycerol--glycerol-3-phosphate 3-phosphatidyltransferase synthesizes phosphatidylglycerophosphate (PGP). Sixth, phosphatidylglycerophosphatase and protein-tyrosine phosphatase dephosphorylates PGP to form phosphatidylglycerol (PG). Last, cardiolipin synthase catalyzes the synthesis of cardiolipin by transferring a phosphatidyl group from a second CDP-diacylglycerol to PG. It requires a divalent metal cation cofactor.

Reactions among these elements
1. Dihydroxyacetone phosphate + NADH => Glycerol 3-phosphate + NAD; enzyme: Glycerol-3-phosphate dehydrogenase [NAD(+)], cytoplasmic (Gpd1)
2. LysoPA(16:0/0:0) + Linoleoyl-CoA => PA(16:0/18:2(9Z,12Z)) + Coenzyme A; enzyme: 1-Acyl-sn-glycerol-3-phosphate acyltransferase epsilon (Agpat5)
3. Cytidine triphosphate + PA(16:0/18:2(9Z,12Z)) => Pyrophosphate + CDP-DG(16:0/18:2(9Z,12Z)); enzyme: Phosphatidate cytidylyltransferase 2 (Cds2)
4. CDP-DG(16:0/18:2(9Z,12Z)) + Glycerol 3-phosphate => PGP(16:0/18:2(9Z,12Z)) + Cytidine monophosphate; enzyme: CDP-diacylglycerol--glycerol-3-phosphate 3-phosphatidyltransferase, mitochondrial (Pgs1)

Proteins
Glycerol-3-phosphate dehydrogenase [NAD(+)], cytoplasmic (Gpd1, P13707); Glycerol-3-phosphate dehydrogenase [NAD(+)], cytoplasmic (Gpd1, Q5DTS5); 1-Acyl-sn-glycerol-3-phosphate acyltransferase epsilon (Agpat5, Q9D1E8); 1-acyl-sn-glycerol-3-phosphate acyltransferase epsilon (Agpat5, Q8CGN6); Phosphatidate cytidylyltransferase 2 (Cds2, Q99L43); Phosphatidate cytidylyltransferase 2 (Cds2, Q6NSU1); CDP-diacylglycerol--glycerol-3-phosphate 3-phosphatidyltransferase, mitochondrial (Pgs1, Q8BHF7); CDP-diacylglycerol--glycerol-3-phosphate 3-phosphatidyltransferase, mitochondrial (Pgs1, Q8R4R7); Phosphatidylglycerophosphatase and protein-tyrosine phosphatase 1 (Ptpmt1, Q66GT5); Phosphatidylglycerophosphatase and protein-tyrosine phosphatase 1 (Ptpmt1, Q9D622); Glycerol-3-phosphate acyltransferase; Cardiolipin synthase

Genes in the diagram
Gpam, Crls1

Metabolites
CDP-DG(16:0/18:2(9Z,12Z)); Coenzyme A; Cytidine monophosphate; Cytidine triphosphate; Dihydroxyacetone phosphate; Glycerol 3-phosphate; Hydrogen Ion; Linoleoyl-CoA; LysoPA(16:0/0:0); NAD; NADH; PA(16:0/18:2(9Z,12Z)); PG(16:0/16:0); PGP(16:0/18:2(9Z,12Z)); Phosphate; Pyrophosphate; Water

References
PMID 3027100, PMID 3755721, PMID 3015943, PMID 1721057, PMID 16682971, PMID 16141072